S99_minglc_871_04-11-2021 (andreas-wagner-uzh/community-assembly-2022): Transport (part 1 of 3)
Organism: an organism or community that the file does not name
775 reactions.
The model file names no subsystems; reactions are grouped by the subsystem or pathway that their identifiers have in BiGG, VMH, KEGG or MetaCyc, so a group may be only a fragment of its pathway.

1. ijo1366_T_ECOLI_1392_14GLUCANtexi
   14glucan [extracellular space] => 14glucan [periplasm]

2. ijo1366_T_ECOLI_1393_14GLUCANabcpp
   14glucan [periplasm] + H2O [cytosol] + ATP [cytosol] => 14glucan [cytosol] + ADP [cytosol] + Phosphate [cytosol] + H+ [cytosol]

3. ijo1366_T_ECOLI_2034_SULFACtex
   sulfac [extracellular space] <=> sulfac [periplasm]

4. ijo1366_T_ECOLI_1633_SULFACabcpp
   H2O [cytosol] + ATP [cytosol] + sulfac [periplasm] => ADP [cytosol] + Phosphate [cytosol] + H+ [cytosol] + Sulfoacetate [cytosol]

5. ECOLI_1464_ACOLIPAtex_nottransport
   acolipa [periplasm] => acolipa [extracellular space]

6. ijo1366_T_ECOLI_1935_MALDtex
   D-Malate [extracellular space] <=> D-Malate [periplasm]

7. ijo1366_T_ECOLI_1367_MALDt2_2pp
   2 H+ [periplasm] + D-Malate [periplasm] => 2 H+ [cytosol] + mal-D [cytosol]

8. ijo1366_T_ECOLI_1818_GLYCAtex
   Glycerate [extracellular space] <=> Glycerate [periplasm]

9. ijo1366_T_ECOLI_1819_GLYCAt2rpp
   H+ [periplasm] + Glycerate [periplasm] <=> H+ [cytosol] + glyc-R [cytosol]

10. ijo1366_T_ECOLI_1544_CTBTabcpp
   H2O [cytosol] + ATP [cytosol] + 4-(Trimethylammonio)but-2-enoate [periplasm] => ADP [cytosol] + Phosphate [cytosol] + H+ [cytosol] + 4-(Trimethylammonio)but-2-enoate [cytosol]

11. ijo1366_T_ECOLI_1677_CTBTt2rpp
   H+ [periplasm] + 4-(Trimethylammonio)but-2-enoate [periplasm] <=> H+ [cytosol] + 4-(Trimethylammonio)but-2-enoate [cytosol]

12. ijo1366_T_ECOLI_1603_PA181abcpp
   H2O [cytosol] + ATP [cytosol] + 1,2-dioctadec-11-enoyl-sn-glycerol 3-phosphate [cytosol] => ADP [cytosol] + Phosphate [cytosol] + H+ [cytosol] + pa181 [periplasm]

13. ijo1366_T_ECOLI_1693_DAMPtex
   dAMP [extracellular space] <=> dAMP [periplasm]

14. ijo1366_T_ECOLI_1997_ORNtex
   2,5-Diaminopentanoate [extracellular space] <=> 2,5-Diaminopentanoate [periplasm]

15. ijo1366_T_ECOLI_1596_ORNabcpp
   H2O [cytosol] + ATP [cytosol] + 2,5-Diaminopentanoate [periplasm] => ADP [cytosol] + Phosphate [cytosol] + H+ [cytosol] + orn [cytosol]

16. ijo1366_T_ECOLI_1996_PTRCORNt7pp
   ptrc [periplasm] + orn [cytosol] <=> Putrescine [cytosol] + 2,5-Diaminopentanoate [periplasm]

17. ijo1366_T_ECOLI_1510_ARGORNt7pp
   arg-L [periplasm] + orn [cytosol] <=> L-Arginine [cytosol] + 2,5-Diaminopentanoate [periplasm]

18. ijo1366_T_ECOLI_1507_ARGt3pp
   L-Arginine [cytosol] + H+ [periplasm] => arg-L [periplasm] + H+ [cytosol]

19. ijo1366_T_ECOLI_1508_ARGtex
   arg-L [extracellular space] <=> arg-L [periplasm]

20. ijo1366_T_ECOLI_1509_ARGabcpp
   H2O [cytosol] + ATP [cytosol] + arg-L [periplasm] => ADP [cytosol] + Phosphate [cytosol] + L-Arginine [cytosol] + H+ [cytosol]

21. ijo1366_T_ECOLI_1476_ARGAGMt7pp
   arg-L [periplasm] + agm [cytosol] <=> L-Arginine [cytosol] + agm [periplasm]

22. ijo1366_T_ECOLI_1477_AGMtex
   agm [extracellular space] <=> agm [periplasm]

23. ijo1366_T_ECOLI_1763_FUMtex
   Fumarate [extracellular space] <=> Fumarate [periplasm]

24. ijo1366_T_ECOLI_1764_FUMt2_2pp
   2 H+ [periplasm] + Fumarate [periplasm] => 2 H+ [cytosol] + fum [cytosol]

25. T_ECOLI_1766_SUCFUMtpp
   Succinate [cytosol] + Fumarate [periplasm] <=> succ [periplasm] + fum [cytosol]

26. ijo1366_T_ECOLI_2032_SUCCtex
   Succinate [extracellular space] <=> succ [periplasm]

27. ijo1366_T_ECOLI_1373_SUCCt2_2pp
   succ [periplasm] + 2 H+ [periplasm] => Succinate [cytosol] + 2 H+ [cytosol]

28. ijo1366_T_ECOLI_2031_TARTRt7pp
   Succinate [cytosol] + tartr-L [periplasm] <=> succ [periplasm] + tartr-L [cytosol]

29. ijo1366_T_ECOLI_1377_SUCCt2_3pp
   succ [periplasm] + 3 H+ [periplasm] => Succinate [cytosol] + 3 H+ [cytosol]

30. ijo1366_T_ECOLI_1879_SUCCt3pp
   Succinate [cytosol] + H+ [periplasm] => succ [periplasm] + H+ [cytosol]

31. ijo1366_T_ECOLI_1658_CITt7pp
   Succinate [cytosol] + cit [periplasm] => succ [periplasm] + Citrate [cytosol]

32. Citrate transport out via proton antiport (periplasm) (ijo1366_CITt3pp)
   H+ [periplasm] + Citrate [cytosol] => H+ [cytosol] + cit [periplasm]

33. ijo1366_T_ECOLI_1657_CITtex
   cit [extracellular space] <=> cit [periplasm]

34. ijo1366_T_ECOLI_1765_FUMt2_3pp
   3 H+ [periplasm] + Fumarate [periplasm] => 3 H+ [cytosol] + fum [cytosol]

35. ijo1366_T_ECOLI_1940_MALTPTtexi
   maltpt [extracellular space] => maltpt [periplasm]

36. ijo1366_T_ECOLI_1584_MALTPTabcpp
   H2O [cytosol] + ATP [cytosol] + maltpt [periplasm] => ADP [cytosol] + Phosphate [cytosol] + H+ [cytosol] + Maltopentaose [cytosol]

37. ijo1366_T_ECOLI_1410_2AGPE181tipp
   2agpe181 [periplasm] => 2-Acyl-sn-glycero-3-phosphoethanolamine (n-C18:1) [cytosol]

38. ijo1366_T_ECOLI_1426_2AGPA160tipp
   2hdecg3p [periplasm] => 2-hexadecanoyl-sn-glycerol 3-phosphate [cytosol]

39. ijo1366_T_ECOLI_2022_SBTtex
   Sorbitol [extracellular space] <=> Sorbitol [periplasm]

40. ijo1366_T_ECOLI_2001_SBTptspp
   Phosphoenolpyruvate [cytosol] + Sorbitol [periplasm] => Pyruvate [cytosol] + sbt6p [cytosol]

41. ijo1366_T_ECOLI_1874_PYRt2rpp
   pyr [periplasm] + H+ [periplasm] <=> Pyruvate [cytosol] + H+ [cytosol]

42. ijo1366_T_ECOLI_2009_PPALtpp
   Propanal [cytosol] <=> Propanal [periplasm]

43. ijo1366_T_ECOLI_2010_PPALtex
   ppal [extracellular space] <=> Propanal [periplasm]

44. ijo1366_T_ECOLI_2014_PROGLYtex
   progly [extracellular space] <=> progly [periplasm]

45. ijo1366_T_ECOLI_1628_PROGLYabcpp
   H2O [cytosol] + ATP [cytosol] + progly [periplasm] => ADP [cytosol] + Phosphate [cytosol] + H+ [cytosol] + L-Prolinylglycine [cytosol]

46. ijo1366_T_ECOLI_1737_FE3DCITtonex
   H+ [periplasm] + fe3dcit [extracellular space] => H+ [cytosol] + fe3dcit [periplasm]

47. ijo1366_T_ECOLI_1553_FE3DCITabcpp
   H2O [cytosol] + ATP [cytosol] + fe3dcit [periplasm] => ADP [cytosol] + Phosphate [cytosol] + H+ [cytosol] + 2 Citrate [cytosol] + fe3 [cytosol]

48. ijo1366_T_ECOLI_2064_UREAtex
   urea [extracellular space] <=> urea [periplasm]

49. ijo1366_T_ECOLI_2065_UREAtpp
   urea [periplasm] <=> urea [cytosol]

50. ijo1366_T_ECOLI_1998_OROTtex
   orot [extracellular space] <=> orot [periplasm]

51. ijo1366_T_ECOLI_1372_OROTt2_2pp
   2 H+ [periplasm] + orot [periplasm] => 2 H+ [cytosol] + orot [cytosol]

52. ijo1366_T_ECOLI_1460_ACMUMtex
   acmum [extracellular space] => acmum [periplasm]

53. ijo1366_T_ECOLI_1461_ACMUMptspp
   Phosphoenolpyruvate [cytosol] + acmum [periplasm] => Pyruvate [cytosol] + N-acetylmuramate 6-phosphate [cytosol]

54. ijo1366_T_ECOLI_1929_LCTStex
   lcts [extracellular space] <=> LACT [periplasm]

55. ijo1366_T_ECOLI_1853_LCTStpp
   H+ [periplasm] + LACT [periplasm] <=> H+ [cytosol] + LACT [cytosol]

56. ijo1366_T_ECOLI_1852_LCTSt3ipp
   H+ [periplasm] + LACT [cytosol] => H+ [cytosol] + LACT [periplasm]

57. ijo1366_T_ECOLI_1903_H2St1pp
   H2S [cytosol] => h2s [periplasm]

58. ijo1366_T_ECOLI_1904_H2Stex
   h2s [extracellular space] <=> h2s [periplasm]

59. ijo1366_T_ECOLI_1957_MMETtex
   mmet [extracellular space] <=> mmet [periplasm]

60. ijo1366_T_ECOLI_1860_MMETt2pp
   H+ [periplasm] + mmet [periplasm] => H+ [cytosol] + mmet [cytosol]

61. ijo1366_T_ECOLI_1947_MANGLYCtex
   manglyc [extracellular space] <=> manglyc [periplasm]

62. ijo1366_T_ECOLI_1948_MANGLYCptspp
   Phosphoenolpyruvate [cytosol] + manglyc [periplasm] => Pyruvate [cytosol] + 2(alpha-D-Mannosyl-6-phosphate)-D-glycerate [cytosol]

63. ijo1366_T_ECOLI_1761_FUCtex
   fuc-L [extracellular space] <=> fuc-L [periplasm]

64. ijo1366_T_ECOLI_1762_FUCtpp
   H+ [periplasm] + fuc-L [periplasm] <=> H+ [cytosol] + fuc-L [cytosol]

65. ijo1366_T_ECOLI_1800_GLCNtex
   glcn [extracellular space] <=> glcn [periplasm]

66. ijo1366_T_ECOLI_1801_GLCNt2rpp
   H+ [periplasm] + glcn [periplasm] <=> H+ [cytosol] + glcn [cytosol]

67. ijo1366_T_ECOLI_2033_SUCRtex
   sucr [extracellular space] <=> sucr [periplasm]

68. ijo1366_T_ECOLI_2002_SUCptspp
   Phosphoenolpyruvate [cytosol] + sucr [periplasm] => Pyruvate [cytosol] + suc6p [cytosol]

69. ijo1366_T_ECOLI_1543_CRNabcpp
   H2O [cytosol] + ATP [cytosol] + crn [periplasm] => ADP [cytosol] + Phosphate [cytosol] + H+ [cytosol] + crn [cytosol]

70. ijo1366_T_ECOLI_1674_CRNt2rpp
   H+ [periplasm] + crn [periplasm] <=> H+ [cytosol] + crn [cytosol]

71. ijo1366_T_ECOLI_2007_PNTOtex
   pnto-R [extracellular space] <=> pnto-R [periplasm]

72. ijo1366_T_ECOLI_1969_PNTOt4pp
   pnto-R [periplasm] + na1 [periplasm] => pnto-R [cytosol] + na1 [cytosol]

73. ijo1366_T_ECOLI_1864_NAt3pp
   H+ [periplasm] + na1 [cytosol] => H+ [cytosol] + na1 [periplasm]

74. ijo1366_T_ECOLI_1813_GLYt4pp
   gly [periplasm] + na1 [periplasm] => Glycine [cytosol] + na1 [cytosol]

75. ijo1366_GLYt2pp_copy2
   gly [periplasm] + H+ [periplasm] <=> Glycine [cytosol] + H+ [cytosol]

76. ijo1366_T_ECOLI_1369_NAt3_2pp
   2 H+ [periplasm] + na1 [cytosol] => 2 H+ [cytosol] + na1 [periplasm]

77. ijo1366_T_ECOLI_1810_GLUt4pp
   glu-L [periplasm] + na1 [periplasm] => L-Glutamate [cytosol] + na1 [cytosol]

78. ijo1366_T_ECOLI_1809_GLUt2rpp
   glu-L [periplasm] + H+ [periplasm] <=> L-Glutamate [cytosol] + H+ [cytosol]

79. ijo1366_T_ECOLI_1440_GLUABUTt7pp
   glu-L [periplasm] + 4abut [cytosol] <=> L-Glutamate [cytosol] + 4abut [periplasm]

80. ijo1366_T_ECOLI_1442_ABUTt2pp
   H+ [periplasm] + 4abut [periplasm] => H+ [cytosol] + 4abut [cytosol]

81. ijo1366_T_ECOLI_1441_ABUTtex
   4abut [extracellular space] <=> 4abut [periplasm]

82. ijo1366_T_ECOLI_1375_NAt3_1p5pp
   3 H+ [periplasm] + 2 na1 [cytosol] => 3 H+ [cytosol] + 2 na1 [periplasm]

83. ijo1366_T_ECOLI_1972_SERt4pp
   ser-L [periplasm] + na1 [periplasm] => L-Serine [cytosol] + na1 [cytosol]

84. ijo1366_T_ECOLI_1877_SERt2rpp
   ser-L [periplasm] + H+ [periplasm] <=> L-Serine [cytosol] + H+ [cytosol]

85. ijo1366_T_ECOLI_1647_CAt6pp
   Ca2+ [cytosol] + na1 [periplasm] <=> ca2 [periplasm] + na1 [cytosol]

86. ijo1366_T_ECOLI_1648_CA2tex
   ca2 [extracellular space] <=> ca2 [periplasm]

87. ijo1366_T_ECOLI_1448_ACt4pp
   ac [periplasm] + na1 [periplasm] => Acetate [cytosol] + na1 [cytosol]

88. ijo1366_T_ECOLI_1447_ACt2rpp
   ac [periplasm] + H+ [periplasm] <=> Acetate [cytosol] + H+ [cytosol]

89. ijo1366_T_ECOLI_1827_GLYCLTt4pp
   glyclt [periplasm] + na1 [periplasm] => glyclt [cytosol] + na1 [cytosol]

90. ijo1366_T_ECOLI_1826_GLYCLTt2rpp
   H+ [periplasm] + glyclt [periplasm] <=> H+ [cytosol] + glyclt [cytosol]

91. ijo1366_T_ECOLI_1971_PROt4pp
   pro-L [periplasm] + na1 [periplasm] => L-Proline [cytosol] + na1 [cytosol]

92. ijo1366_T_ECOLI_1871_PROt2rpp
   H+ [periplasm] + pro-L [periplasm] <=> H+ [cytosol] + L-Proline [cytosol]

93. ijo1366_T_ECOLI_1970_PPAt4pp
   ppa [periplasm] + na1 [periplasm] => ppa [cytosol] + na1 [cytosol]

94. ijo1366_T_ECOLI_1973_THRt4pp
   thr-L [periplasm] + na1 [periplasm] => L-Threonine [cytosol] + na1 [cytosol]

95. ijo1366_T_ECOLI_1880_THRt2pp
   H+ [periplasm] + L-Threonine [cytosol] => H+ [cytosol] + thr-L [periplasm]

96. ijo1366_T_ECOLI_1636_THRabcpp
   H2O [cytosol] + ATP [cytosol] + thr-L [periplasm] => ADP [cytosol] + Phosphate [cytosol] + H+ [cytosol] + L-Threonine [cytosol]

97. ijo1366_T_ECOLI_1881_THRt2rpp
   H+ [periplasm] + thr-L [periplasm] <=> H+ [cytosol] + L-Threonine [cytosol]

98. ijo1366_T_ECOLI_2039_THRtex
   thr-L [extracellular space] <=> thr-L [periplasm]

99. ijo1366_T_ECOLI_1918_INOSTt4pp
   inost [periplasm] + na1 [periplasm] => inost [cytosol] + na1 [cytosol]

100. ijo1366_T_ECOLI_1487_ALAt4pp
   L-Alanine [periplasm] + na1 [periplasm] => L-Alanine [cytosol] + na1 [cytosol]

101. ijo1366_ALAt2pp_copy2
   L-Alanine [periplasm] + H+ [periplasm] <=> L-Alanine [cytosol] + H+ [cytosol]

102. ijo1366_T_ECOLI_1806_GLCUR1Ptex
   glcur1p [extracellular space] <=> glcur1p [periplasm]

103. ijo1366_T_ECOLI_1785_GALTtex
   galt [extracellular space] <=> galt [periplasm]

104. ijo1366_T_ECOLI_1786_GALTptspp
   Phosphoenolpyruvate [cytosol] + galt [periplasm] => Pyruvate [cytosol] + galt1p [cytosol]

105. ijo1366_T_ECOLI_1772_G3PStex
   g3ps [extracellular space] <=> g3ps [periplasm]

106. ijo1366_T_ECOLI_1563_G3PSabcpp
   H2O [cytosol] + ATP [cytosol] + g3ps [periplasm] => ADP [cytosol] + Phosphate [cytosol] + H+ [cytosol] + g3ps [cytosol]

107. T_ECOLI_254_DM_4HBA
   4hba [cytosol] => 4hba [extracellular space]

108. ijo1366_T_ECOLI_1615_PG161abcpp
   H2O [cytosol] + ATP [cytosol] + Phosphatidylglycerol (dihexadec-9-enoyl, n-C16:1) [cytosol] => ADP [cytosol] + Phosphate [cytosol] + H+ [cytosol] + pg161 [periplasm]

109. ijo1366_T_ECOLI_1457_ACGAM1Ptex
   acgam1p [extracellular space] <=> acgam1p [periplasm]

110. ijo1366_T_ECOLI_2074_Zn2tex
   zn2 [extracellular space] <=> Zn2+ [periplasm]

111. ijo1366_T_ECOLI_1642_ZNabcpp
   H2O [cytosol] + ATP [cytosol] + Zn2+ [periplasm] => ADP [cytosol] + Phosphate [cytosol] + Zn2+ [cytosol] + H+ [cytosol]

112. ijo1366_T_ECOLI_1896_ZN2t3pp
   Zn2+ [cytosol] + H+ [periplasm] => Zn2+ [periplasm] + H+ [cytosol]

113. ijo1366_T_ECOLI_2075_ZN2tpp
   Zn2+ [periplasm] => Zn2+ [cytosol]

114. ijo1366_T_ECOLI_1641_ZN2abcpp
   H2O [cytosol] + ATP [cytosol] + Zn2+ [cytosol] => ADP [cytosol] + Phosphate [cytosol] + Zn2+ [periplasm] + H+ [cytosol]

115. ijo1366_T_ECOLI_1723_ETHAtex
   etha [extracellular space] <=> etha [periplasm]

116. ijo1366_T_ECOLI_1724_ETHAt2pp
   H+ [periplasm] + etha [periplasm] => H+ [cytosol] + etha [cytosol]

117. ijo1366_T_ECOLI_1598_PA140abcpp
   H2O [cytosol] + ATP [cytosol] + 1,2-ditetradecanoyl-sn-glycerol 3-phosphate [cytosol] => ADP [cytosol] + Phosphate [cytosol] + H+ [cytosol] + pa140 [periplasm]

118. ijo1366_T_ECOLI_1414_2AGPG160tipp
   2agpg160 [periplasm] => 2-Acyl-sn-glycero-3-phosphoglycerol (n-C16:0) [cytosol]

119. ijo1366_T_ECOLI_1455_ACGAtex
   acgam [extracellular space] <=> acgam [periplasm]

120. ijo1366_T_ECOLI_1456_ACGAptspp
   Phosphoenolpyruvate [cytosol] + acgam [periplasm] => Pyruvate [cytosol] + acgam6p [cytosol]

121. ijo1366_T_ECOLI_1725_ETHSO3tex
   ethso3 [extracellular space] <=> ethso3 [periplasm]

122. ijo1366_T_ECOLI_1550_ETHSO3abcpp
   H2O [cytosol] + ATP [cytosol] + ethso3 [periplasm] => ADP [cytosol] + Phosphate [cytosol] + H+ [cytosol] + Ethanesulfonate [cytosol]

123. ijo1366_T_ECOLI_1750_FORtex
   for [extracellular space] <=> for [periplasm]

124. ECOLI_1752_FDH4pp_nottransport
   for [periplasm] + 2 H+ [cytosol] + Q [cytosol] => CO2 [cytosol] + H+ [periplasm] + QH2 [cytosol]

125. ijo1366_ECOLI_1987_NO3R1bpp_nottransport
   Nitrate [periplasm] + QH2 [cytosol] => H2O [periplasm] + Nitrite [periplasm] + Q [cytosol]

126. ijo1366_T_ECOLI_1366_NTRIR4pp
   2 H+ [periplasm] + Nitrite [periplasm] + 3 Menaquinol [cytosol] => 2 H2O [periplasm] + 3 mql7 [cytosol] + nh4 [periplasm]

127. ijo1366_T_ECOLI_1360_HYD2pp
   2 H+ [cytosol] + H2 [cytosol] + mql7 [cytosol] => 2 H+ [periplasm] + Menaquinol [cytosol]

128. ijo1366_ECOLI_1709_DMSOR1pp_nottransport
   Menaquinol [cytosol] + DMSO [periplasm] => H2O [periplasm] + Methyl sulfide [periplasm] + mql7 [cytosol]

129. ijo1366_T_ECOLI_1707_DMStex
   dms [extracellular space] <=> Methyl sulfide [periplasm]

130. ijo1366_T_ECOLI_1379_NADH17pp
   NADH [cytosol] + 4 H+ [cytosol] + mql7 [cytosol] => NAD [cytosol] + 3 H+ [periplasm] + Menaquinol [cytosol]

131. ijo1366_ECOLI_1963_NO3R2bpp_nottransport
   Nitrate [periplasm] + Menaquinol [cytosol] => H2O [periplasm] + Nitrite [periplasm] + mql7 [cytosol]

132. ijo1366_T_ECOLI_1866_NO2t2rpp
   H+ [periplasm] + Nitrite [periplasm] <=> H+ [cytosol] + no2 [cytosol]

133. ijo1366_T_ECOLI_1984_NO3t7pp
   no2 [cytosol] + Nitrate [periplasm] => Nitrite [periplasm] + no3 [cytosol]

134. ijo1366_T_ECOLI_1371_NTRIR3pp
   2 H+ [periplasm] + Nitrite [periplasm] + 3 QH2 [cytosol] => 2 H2O [periplasm] + 3 Q [cytosol] + nh4 [periplasm]

135. ijo1366_ECOLI_1798_GLCDpp_nottransport
   H2O [periplasm] + glc-D [periplasm] + Q [cytosol] => H+ [periplasm] + glcn [periplasm] + QH2 [cytosol]

136. ijo1366_T_ECOLI_1378_CYTBO3_4pp
   0.5 O2 [cytosol] + 4 H+ [cytosol] + QH2 [cytosol] => H2O [cytosol] + 4 H+ [periplasm] + Q [cytosol]

137. ijo1366_T_ECOLI_1380_NADH16pp
   NADH [cytosol] + 4 H+ [cytosol] + Q [cytosol] => NAD [cytosol] + 3 H+ [periplasm] + QH2 [cytosol]

138. ijo1366_T_ECOLI_1365_NO3R1pp
   2 H+ [cytosol] + no3 [cytosol] + QH2 [cytosol] => H2O [cytosol] + 2 H+ [periplasm] + no2 [cytosol] + Q [cytosol]

139. ijo1366_T_ECOLI_1361_HYD1pp
   2 H+ [cytosol] + H2 [cytosol] + Q [cytosol] => 2 H+ [periplasm] + QH2 [cytosol]

140. ijo1366_T_ECOLI_1359_CYTBDpp
   0.5 O2 [cytosol] + 2 H+ [cytosol] + QH2 [cytosol] => H2O [cytosol] + 2 H+ [periplasm] + Q [cytosol]

141. Formate dehydrogenase (quinone-8) (periplasm) (ijo1366_FDH4pp)
   for [periplasm] + 2 H+ [cytosol] + Q [cytosol] => co2 [periplasm] + H+ [periplasm] + QH2 [cytosol]

142. ijo1366_T_ECOLI_1985_NO2tex
   no2 [extracellular space] <=> Nitrite [periplasm]

143. ijo1366_T_ECOLI_1364_NO3R2pp
   2 H+ [cytosol] + no3 [cytosol] + Menaquinol [cytosol] => H2O [cytosol] + 2 H+ [periplasm] + no2 [cytosol] + mql7 [cytosol]

144. ECOLI_1751_FDH5pp_nottransport
   for [periplasm] + 2 H+ [cytosol] + mql7 [cytosol] => CO2 [cytosol] + H+ [periplasm] + Menaquinol [cytosol]

145. ijo1366_T_ECOLI_1363_CYTBD2pp
   0.5 O2 [cytosol] + 2 H+ [cytosol] + Menaquinol [cytosol] => H2O [cytosol] + 2 H+ [periplasm] + mql7 [cytosol]

146. Formate Dehydrogenase (menaquinone-8) (periplasm) (ijo1366_FDH5pp)
   for [periplasm] + 2 H+ [cytosol] + mql7 [cytosol] => co2 [periplasm] + H+ [periplasm] + Menaquinol [cytosol]

147. ijo1366_ECOLI_1863_TMAOR1pp_nottransport
   H+ [periplasm] + tmao [periplasm] + Menaquinol [cytosol] => H2O [periplasm] + tma [periplasm] + mql7 [cytosol]

148. ijo1366_T_ECOLI_2043_TMAtex
   tma [extracellular space] <=> tma [periplasm]

149. ijo1366_T_ECOLI_1753_FORt2pp
   for [periplasm] + H+ [periplasm] => for [cytosol] + H+ [cytosol]

150. ijo1366_T_ECOLI_1749_FORtppi
   for [cytosol] => for [periplasm]

151. ijo1366_T_ECOLI_1823_GLYC3Ptex
   glyc3p [extracellular space] <=> glyc3p [periplasm]

152. ijo1366_T_ECOLI_1569_GLYC3Pabcpp
   H2O [cytosol] + ATP [cytosol] + glyc3p [periplasm] => ADP [cytosol] + Phosphate [cytosol] + H+ [cytosol] + Glycerol-3-phosphate [cytosol]

153. ijo1366_T_ECOLI_1824_GLYC3Pt6pp
   Phosphate [cytosol] + glyc3p [periplasm] => Phosphate [periplasm] + Glycerol-3-phosphate [cytosol]

154. ijo1366_T_ECOLI_1976_NH4tex
   nh4 [extracellular space] <=> nh4 [periplasm]

155. ijo1366_T_ECOLI_1730_FALDtex
   fald [extracellular space] <=> fald [periplasm]

156. ijo1366_T_ECOLI_1731_FALDtpp
   fald [periplasm] <=> Formaldehyde [cytosol]

157. ijo1366_T_ECOLI_2016_PSERtex
   pser-L [extracellular space] <=> pser-L [periplasm]

158. ijo1366_T_ECOLI_1936_MALtex
   mal-L [extracellular space] <=> mal-L [periplasm]

159. ijo1366_T_ECOLI_1376_MALt2_3pp
   3 H+ [periplasm] + mal-L [periplasm] => 3 H+ [cytosol] + L-Malate [cytosol]

160. L-malate transport out via proton antiport (periplasm) (ijo1366_MALt3pp)
   H+ [periplasm] + L-Malate [cytosol] => H+ [cytosol] + mal-L [periplasm]

161. ijo1366_T_ECOLI_1368_MALt2_2pp
   2 H+ [periplasm] + mal-L [periplasm] => 2 H+ [cytosol] + L-Malate [cytosol]

162. ijo1366_T_ECOLI_1650_CBL1tonex
   H+ [periplasm] + cbl1 [extracellular space] => H+ [cytosol] + cbl1 [periplasm]

163. ijo1366_T_ECOLI_1525_CBL1abcpp
   H2O [cytosol] + ATP [cytosol] + cbl1 [periplasm] => ADP [cytosol] + Phosphate [cytosol] + H+ [cytosol] + cbl1 [cytosol]

164. ijo1366_T_ECOLI_1687_CYStex
   cys-L [extracellular space] <=> cys-L [periplasm]

165. ijo1366_T_ECOLI_1549_CYSabcpp
   H2O [cytosol] + ATP [cytosol] + cys-L [periplasm] => ADP [cytosol] + Phosphate [cytosol] + H+ [cytosol] + L-Cysteine [cytosol]

166. ijo1366_T_ECOLI_1548_CYSabc2pp
   H2O [cytosol] + ATP [cytosol] + L-Cysteine [cytosol] => ADP [cytosol] + Phosphate [cytosol] + H+ [cytosol] + cys-L [periplasm]

167. ijo1366_T_ECOLI_1686_CYStpp
   L-Cysteine [cytosol] => cys-L [periplasm]

168. T_ECOLI_1739_FE3HOXUtex
   H+ [periplasm] + fe3hox-un [cytosol] => H+ [cytosol] + fe3hox-un [periplasm]

169. T_ECOLI_1740_FE3HOXUtpp
   H+ [periplasm] + fe3hox-un [periplasm] => H+ [cytosol] + fe3hox-un [extracellular space]

170. Fe(III)hydroxamate unloaded secretion (extracellular) (ijo1366_FE3HOXUtpp)
   H+ [periplasm] + fe3hox-un [periplasm] => H+ [cytosol] + fe3hox-un [extracellular space]

171. ijo1366_T_ECOLI_1779_GALCTtex
   galct-D [extracellular space] <=> galct-D [periplasm]

172. ijo1366_T_ECOLI_1780_GALCTt2rpp
   H+ [periplasm] + galct-D [periplasm] <=> H+ [cytosol] + galct-D [cytosol]

173. ijo1366_T_ECOLI_1685_CYSDtex
   cys-D [extracellular space] <=> D-Cysteine [periplasm]

174. ijo1366_T_ECOLI_1547_CYSDabcpp
   H2O [cytosol] + ATP [cytosol] + D-Cysteine [periplasm] => ADP [cytosol] + Phosphate [cytosol] + H+ [cytosol] + D-Cysteine [cytosol]

175. ijo1366_T_ECOLI_1828_GMPtex
   gmp [extracellular space] <=> gmp [periplasm]

176. ijo1366_T_ECOLI_1775_GALBDtex
   gal-bD [extracellular space] <=> gal-bD [periplasm]

177. ijo1366_T_ECOLI_1604_PE120abcpp
   H2O [cytosol] + ATP [cytosol] + Phosphatidylethanolamine (didodecanoyl, n-C12:0) [cytosol] => ADP [cytosol] + Phosphate [cytosol] + H+ [cytosol] + pe120 [periplasm]

178. ijo1366_T_ECOLI_1662_CO2tpp
   co2 [periplasm] <=> CO2 [cytosol]

179. ijo1366_T_ECOLI_2070_XMPtex
   xmp [extracellular space] <=> xmp [periplasm]

180. ijo1366_T_ECOLI_1387_12DGR181tipp
   12dgr181 [periplasm] => 1,2-Diacyl-sn-glycerol (dioctadec-11-enoyl, n-C18:1) [cytosol]

181. ijo1366_T_ECOLI_1425_2AGPA161tipp
   2hdec9eg3p [periplasm] => 2-hexadec-9-enoyl-sn-glycerol 3-phosphate [cytosol]

182. ijo1366_T_ECOLI_2018_PYRtex
   Pyruvate [extracellular space] <=> pyr [periplasm]

183. ijo1366_T_ECOLI_2046_TRPtex
   trp-L [extracellular space] <=> trp-L [periplasm]

184. ijo1366_T_ECOLI_1885_TRPt2rpp
   trp-L [periplasm] + H+ [periplasm] <=> L-Tryptophan [cytosol] + H+ [cytosol]

185. ijo1366_T_ECOLI_2015_PSCLYStex
   psclys [extracellular space] <=> psclys [periplasm]

186. ijo1366_T_ECOLI_1872_PSCLYSt2pp
   H+ [periplasm] + psclys [periplasm] => H+ [cytosol] + Psicoselysine [cytosol]

187. ijo1366_T_ECOLI_1413_2AGPG141tipp
   2agpg141 [periplasm] => 2-Acyl-sn-glycero-3-phosphoglycerol (n-C14:1) [cytosol]

188. ijo1366_ECOLI_1497_AGM3Pt2pp_nottransport
   H+ [periplasm] + anhgm3p [periplasm] => H+ [cytosol] + N-Acetyl-D-glucosamine(anhydrous)N-Acetylmuramyl-tripeptide [cytosol]

189. ijo1366_T_ECOLI_1390_12PPDStex
   12ppd-S [extracellular space] <=> 12ppd-S [periplasm]

190. ijo1366_T_ECOLI_1391_12PPDStpp
   12ppd-S [periplasm] <=> 12ppd-S [cytosol]

191. ijo1366_T_ECOLI_2023_DSERtex
   ser-D [extracellular space] <=> ser-D [periplasm]

192. ijo1366_T_ECOLI_1876_DSERt2pp
   H+ [periplasm] + ser-D [periplasm] => H+ [cytosol] + ser-D [cytosol]

193. ijo1366_T_ECOLI_1622_PGP161abcpp
   H2O [cytosol] + ATP [cytosol] + Phosphatidylglycerophosphate (dihexadec-9-enoyl, n-C16:1) [cytosol] => ADP [cytosol] + Phosphate [cytosol] + H+ [cytosol] + pgp161 [periplasm]

194. ijo1366_T_ECOLI_1776_GALtex
   gal [extracellular space] <=> gal [periplasm]

195. ijo1366_T_ECOLI_1564_GALabcpp
   H2O [cytosol] + ATP [cytosol] + gal [periplasm] => ADP [cytosol] + Phosphate [cytosol] + H+ [cytosol] + gal [cytosol]

196. ijo1366_T_ECOLI_1777_GALt2pp
   H+ [periplasm] + gal [periplasm] => H+ [cytosol] + gal [cytosol]

197. ijo1366_T_ECOLI_1433_3CMPtex
   3'-CMP [extracellular space] <=> 3cmp [periplasm]

198. ijo1366_T_ECOLI_1655_CHLtex
   chol [extracellular space] <=> chol [periplasm]

199. ijo1366_T_ECOLI_1528_CHLabcpp
   H2O [cytosol] + ATP [cytosol] + chol [periplasm] => ADP [cytosol] + Phosphate [cytosol] + H+ [cytosol] + chol [cytosol]

200. ijo1366_T_ECOLI_1656_CHLt2pp
   H+ [periplasm] + chol [periplasm] => H+ [cytosol] + chol [cytosol]

201. ijo1366_T_ECOLI_1927_4PEPTtex
   LalaDgluMdapDala [extracellular space] <=> LalaDgluMdapDala [periplasm]

202. ijo1366_ECOLI_1928_4PEPTabcpp_nottransport
   H2O [cytosol] + ATP [cytosol] + LalaDgluMdapDala [periplasm] => ADP [cytosol] + Phosphate [cytosol] + H+ [cytosol] + L-alanine-D-glutamate-meso-2,6-diaminoheptanedioate-D-alanine [cytosol]

203. ijo1366_T_ECOLI_1453_ACGALtex
   acgal [extracellular space] <=> acgal [periplasm]

204. ijo1366_T_ECOLI_1978_NI2tex
   ni2 [extracellular space] <=> ni2 [periplasm]

205. ijo1366_T_ECOLI_1595_NI2uabcpp
   H2O [cytosol] + ATP [cytosol] + ni2 [periplasm] => ADP [cytosol] + Phosphate [cytosol] + H+ [cytosol] + ni2 [cytosol]

206. ijo1366_T_ECOLI_1594_NI2abcpp
   H2O [cytosol] + ATP [cytosol] + ni2 [cytosol] => ADP [cytosol] + Phosphate [cytosol] + H+ [cytosol] + ni2 [periplasm]

207. ijo1366_T_ECOLI_1979_NI2tpp
   ni2 [periplasm] => ni2 [cytosol]

208. ijo1366_T_ECOLI_1865_NI2t3pp
   H+ [periplasm] + ni2 [cytosol] => H+ [cytosol] + ni2 [periplasm]

209. ijo1366_T_ECOLI_1726_ETOHtex
   etoh [extracellular space] <=> etoh [periplasm]

210. T_ECOLI_1727_ETOHt2rpp
   H+ [periplasm] + etoh [periplasm] <=> H+ [cytosol] + etoh [cytosol]

211. Ethanol reversible transport via diffusion (periplasm) (ijo1366_ETOHtrpp)
   etoh [periplasm] <=> etoh [cytosol]

212. ijo1366_T_ECOLI_1398_23CGMPtex
   23cgmp [extracellular space] <=> 23cgmp [periplasm]

213. ijo1366_T_ECOLI_1597_PA120abcpp
   H2O [cytosol] + ATP [cytosol] + 1,2-didodecanoyl-sn-glycerol 3-phosphate [cytosol] => ADP [cytosol] + Phosphate [cytosol] + H+ [cytosol] + pa120 [periplasm]

214. T_ECOLI_1115_DM_OXAM
   oxam [cytosol] => oxam [extracellular space]

215. ijo1366_T_ECOLI_1612_PG140abcpp
   H2O [cytosol] + ATP [cytosol] + Phosphatidylglycerol (ditetradecanoyl, n-C14:0) [cytosol] => ADP [cytosol] + Phosphate [cytosol] + H+ [cytosol] + pg140 [periplasm]

216. ijo1366_T_ECOLI_1458_ACMANAtex
   acmana [extracellular space] <=> acmana [periplasm]

217. ijo1366_T_ECOLI_1459_ACMANAptspp
   Phosphoenolpyruvate [cytosol] + acmana [periplasm] => Pyruvate [cytosol] + acmanap [cytosol]

218. ijo1366_T_ECOLI_1419_DDGLCNtex
   2ddglcn [extracellular space] <=> 2ddglcn [periplasm]

219. ijo1366_T_ECOLI_1420_DDGLCNt2rpp
   H+ [periplasm] + 2ddglcn [periplasm] <=> H+ [cytosol] + 2ddglcn [cytosol]

220. ijo1366_T_ECOLI_1773_G6Ptex
   g6p [extracellular space] <=> g6p [periplasm]

221. ijo1366_T_ECOLI_1774_G6Pt6_2pp
   2 Phosphate [cytosol] + g6p [periplasm] => 2 Phosphate [periplasm] + D-glucose-6-phosphate [cytosol]

222. ijo1366_T_ECOLI_1617_PG181abcpp
   H2O [cytosol] + ATP [cytosol] + Phosphatidylglycerol (dioctadec-11-enoyl, n-C18:1) [cytosol] => ADP [cytosol] + Phosphate [cytosol] + H+ [cytosol] + pg181 [periplasm]

223. ijo1366_T_ECOLI_1990_O2tex
   o2 [extracellular space] <=> O2 [periplasm]

224. ijo1366_T_ECOLI_1682_CYANtex
   cyan [extracellular space] <=> cyan [periplasm]

225. ijo1366_T_ECOLI_1911_HYXNtex
   hxan [extracellular space] <=> hxan [periplasm]

226. ijo1366_T_ECOLI_1912_HYXNtpp
   hxan [periplasm] <=> HYXN [cytosol]

227. ijo1366_T_ECOLI_1451_ACALDtex
   Acetaldehyde [extracellular space] <=> acald [periplasm]

228. ijo1366_T_ECOLI_1452_ACALDtpp
   acald [periplasm] <=> Acetaldehyde [cytosol]

229. ijo1366_T_ECOLI_1606_PE141abcpp
   H2O [cytosol] + ATP [cytosol] + Phosphatidylethanolamine (ditetradec-7-enoyl, n-C14:1) [cytosol] => ADP [cytosol] + Phosphate [cytosol] + H+ [cytosol] + pe141 [periplasm]

230. ijo1366_T_ECOLI_1683_CYNTtex
   cynt [extracellular space] <=> cynt [periplasm]

231. ijo1366_T_ECOLI_1684_CYNTt2pp
   H+ [periplasm] + cynt [periplasm] => H+ [cytosol] + cynt [cytosol]

232. ijo1366_T_ECOLI_1437_HPPPNtex
   3hpppn [extracellular space] <=> 3hpppn [periplasm]

233. ijo1366_T_ECOLI_1438_HPPPNt2rpp
   3hpppn [periplasm] + H+ [periplasm] <=> 3-(3-hydroxy-phenyl)propionate [cytosol] + H+ [cytosol]

234. ijo1366_T_ECOLI_1841_HOMt2pp
   H+ [periplasm] + hom-L [cytosol] => H+ [cytosol] + hom-L [periplasm]

235. ijo1366_T_ECOLI_1909_HOMtex
   hom-L [extracellular space] <=> hom-L [periplasm]

236. ijo1366_T_ECOLI_1757_FRULYStex
   frulys [extracellular space] <=> frulys [periplasm]

237. ijo1366_T_ECOLI_1758_FRULYSt2pp
   H+ [periplasm] + frulys [periplasm] => H+ [cytosol] + Fructoselysine [cytosol]

238. ijo1366_T_ECOLI_1787_GALURtex
   galur [extracellular space] <=> galur [periplasm]

239. ijo1366_T_ECOLI_1788_GALURt2rpp
   H+ [periplasm] + galur [periplasm] <=> H+ [cytosol] + galur [cytosol]

240. ijo1366_T_ECOLI_1789_GAMtex
   gam [extracellular space] <=> gam [periplasm]

241. ijo1366_T_ECOLI_1790_GAMptspp
   Phosphoenolpyruvate [cytosol] + gam [periplasm] => Pyruvate [cytosol] + gam6p [cytosol]

242. ijo1366_T_ECOLI_1804_GLCURtex
   Glucuronate [extracellular space] <=> glcur [periplasm]

243. ijo1366_T_ECOLI_1805_GLCURt2rpp
   H+ [periplasm] + glcur [periplasm] <=> H+ [cytosol] + glcur [cytosol]

244. ijo1366_T_ECOLI_2028_SO3tex
   so3 [extracellular space] <=> so3 [periplasm]

245. ijo1366_T_ECOLI_1908_HIStex
   his-L [extracellular space] <=> his-L [periplasm]

246. ijo1366_T_ECOLI_1840_HISt2rpp
   H+ [periplasm] + his-L [periplasm] <=> H+ [cytosol] + L-Histidine [cytosol]

247. ijo1366_T_ECOLI_1573_HISabcpp
   H2O [cytosol] + ATP [cytosol] + his-L [periplasm] => ADP [cytosol] + Phosphate [cytosol] + H+ [cytosol] + L-Histidine [cytosol]

248. ijo1366_T_ECOLI_1626_PIuabcpp
   H2O [cytosol] + ATP [cytosol] + Phosphate [periplasm] => ADP [cytosol] + 2 Phosphate [cytosol] + H+ [cytosol]

249. ijo1366_T_ECOLI_1680_CU2tex
   cu2 [extracellular space] <=> cu2 [periplasm]

250. ijo1366_T_ECOLI_1681_CU2tpp
   cu2 [periplasm] => cu2 [cytosol]

251. ijo1366_T_ECOLI_1546_CU2abcpp
   H2O [cytosol] + ATP [cytosol] + cu2 [cytosol] => ADP [cytosol] + Phosphate [cytosol] + H+ [cytosol] + cu2 [periplasm]

252. ijo1366_T_ECOLI_1811_GLYtex
   gly [extracellular space] <=> gly [periplasm]

253. ijo1366_T_ECOLI_1812_GLYt2pp
   gly [periplasm] + H+ [periplasm] => Glycine [cytosol] + H+ [cytosol]

254. ijo1366_T_ECOLI_2071_XTSNtex
   xtsn [extracellular space] <=> xtsn [periplasm]

255. ijo1366_T_ECOLI_1893_XTSNt2rpp
   H+ [periplasm] + xtsn [periplasm] <=> H+ [cytosol] + xtsn [cytosol]

256. ijo1366_T_ECOLI_2067_VALtex
   val-L [extracellular space] <=> L-Valine [periplasm]

257. ijo1366_T_ECOLI_1891_VALt2rpp
   H+ [periplasm] + L-Valine [periplasm] <=> H+ [cytosol] + L-Valine [cytosol]

258. ijo1366_T_ECOLI_1639_VALabcpp
   H2O [cytosol] + ATP [cytosol] + L-Valine [periplasm] => ADP [cytosol] + Phosphate [cytosol] + H+ [cytosol] + L-Valine [cytosol]

259. ijo1366_T_ECOLI_1910_HXAtex
   hxa [extracellular space] <=> hxa [periplasm]

260. ijo1366_ECOLI_1533_FACOAL60t2pp_nottransport
   ATP [cytosol] + CoA [cytosol] + H+ [periplasm] + hxa [periplasm] => PPi [cytosol] + AMP [cytosol] + H+ [cytosol] + hxcoa [cytosol]

261. ijo1366_T_ECOLI_1842_HEXt2rpp
   H+ [periplasm] + hxa [periplasm] <=> H+ [cytosol] + hxa [cytosol]

262. ijo1366_T_ECOLI_1406_2AGPE141tipp
   2agpe141 [periplasm] => 2-Acyl-sn-glycero-3-phosphoethanolamine (n-C14:1) [cytosol]

263. ijo1366_T_ECOLI_1625_PHEMEabcpp
   H2O [cytosol] + ATP [cytosol] + Heme [cytosol] => ADP [cytosol] + Phosphate [cytosol] + pheme [periplasm] + H+ [cytosol]

264. ijo1366_T_ECOLI_2005_PHEMEtiex
   pheme [periplasm] => pheme [extracellular space]

265. ijo1366_T_ECOLI_1400_23DAPPAtex
   23dappa [extracellular space] <=> 23dappa [periplasm]

266. ijo1366_T_ECOLI_1401_23DAPPAt2pp
   H+ [periplasm] + 23dappa [periplasm] => H+ [cytosol] + 2,3-Diaminopropionate [cytosol]

267. ijo1366_T_ECOLI_1924_L_LACtex
   lac-L [extracellular space] <=> lac-L [periplasm]

268. ijo1366_T_ECOLI_1851_L_LACt2rpp
   H+ [periplasm] + lac-L [periplasm] <=> H+ [cytosol] + lac-L [cytosol]

269. ijo1366_T_ECOLI_1744_FECRMtonex
   H+ [periplasm] + fecrm [extracellular space] => H+ [cytosol] + fecrm [periplasm]

270. ijo1366_T_ECOLI_1556_FECRMabcpp
   H2O [cytosol] + ATP [cytosol] + fecrm [periplasm] => ADP [cytosol] + Phosphate [cytosol] + H+ [cytosol] + fecrm [cytosol]

271. ijo1366_T_ECOLI_1505_ARBTNtpp
   H+ [periplasm] + Aerobactin minus Fe3 [cytosol] => H+ [cytosol] + arbtn [periplasm]